Nitrogen metabolism in Sinorhizobium meliloti 1021
Subsystem of Smeli (uditakankananonononono/mega27-02-virtual-cell), a genome-scale metabolic model of Sinorhizobium meliloti 1021. It holds 13 reactions and 15 genes.
The model file names no subsystems; reactions are grouped by the subsystem or pathway that their identifiers have in BiGG, VMH, KEGG or MetaCyc, so a group may be only a fragment of its pathway.

- Allantoin + H2O → Allantoate + H+ in the cytosol. Allantoinase (EC 3.5.2.5), encoded by SM_b20875 or SM_b21284 or SMa0552.
- ATP + CO2 + Ammonium ⇌ ADP + Carbamoyl phosphate + 2 H+ in the cytosol. Carbamate kinase (EC 2.7.2.2), encoded by SMa0697.
- CO2 + 5,10-Methylenetetrahydrofolate + NADH + Ammonium → Glycine + NAD+ + 5,6,7,8-Tetrahydrofolate in the cytosol. Glycine cleavage system, cytosol (EC 1.4.4.2, 1.8.1.4, 2.1.2.10), encoded by SMa2145.
- CO2 + H2O ⇌ Carbonic acid in the cytosol. Carboxylic acid dissociation, encoded by SMa0045 or SMc04083.
- Nitrate [periplasm] + Ubiquinol-8 [cytosol] → H2O [periplasm] + Nitrite [periplasm] + Ubiquinone-8 [cytosol]. Nitrate reductase (Ubiquinol-8), encoded by SMa1232 and SMa1233 and SMa1236.
- Menaquinol 8 [cytosol] + Nitrate [periplasm] → H2O [periplasm] + Menaquinone 8 [cytosol] + Nitrite [periplasm]. Nitrate reductase (Menaquinol-8) (periplasm) (EC 1.7.99.4), encoded by SMa1232 and SMa1233 and SMa1236.
- NADH + 2 Nitric oxide + 2 O2 → H+ + NAD+ + 2 Nitrate in the cytosol. Nitric oxide dioxygenase (EC 1.14.12.17), encoded by SMa1191.
- NADPH + 2 Nitric oxide + 2 O2 → H+ + NADP+ + 2 Nitrate in the cytosol. Nitric oxide dioxygenase (EC 1.14.12.17), encoded by SMa1191.
- Menaquinol 8 [cytosol] + 2 Nitric oxide [periplasm] → H2O [periplasm] + Menaquinone 8 [cytosol] + Nitrous oxide [periplasm]. Nitric Oxide reductase (cytochrome b) periplasmic, encoded by SMa1273.
- 5 H+ + 3 NADPH + Nitrite → 2 H2O + 3 NADP+ + Ammonium in the cytosol. Nitrite Reductase (NADPH) (EC 1.7.1.4), encoded by SM_b20984.
- 4 H+ + 3 NADH + Nitrite → H2O + 3 NAD+ + Ammonium hydroxide in the cytosol. Nitrite reductase (NADH), encoded by SM_b20984.
- 4 H+ + 3 NADPH + Nitrite → H2O + 3 NADP+ + Ammonium hydroxide in the cytosol. Nitrite reductase (NADPH) (EC 1.7.1.4), encoded by SM_b20984.
- H2O + 2 H+ + (-)-Ureidoglycolate → CO2 + Glyoxylate + 2 Ammonium in the cytosol. Ureidoglycolate hydrolase (EC 3.5.1.116, 3.5.3.19), encoded by SM_b20873 or SMa1495.